Cardiolipin Biosynthesis CL(11:0/14:0/i-19:0/i-19:0) (SMP0258676)

Organism: Mus musculus
Category: Metabolite Pathway / Metabolic

Summary:
Cardiolipin (CL) is an important component of the inner mitochondrial membrane where it constitutes about 20% of the total lipid composition. It is essential for the optimal function of numerous enzymes that are involved in mitochondrial energy metabolism (Wikipedia). Cardiolipin biosynthesis occurs mainly in the mitochondria, but there also exists an alternative synthesis route for CDP-diacylglycerol that takes place in the endoplasmic reticulum. This second route may supplement this pathway. All membrane-localized enzymes are coloured dark green in the image. First, dihydroxyacetone phosphate (or glycerone phosphate) from glycolysis is used by the cytosolic enzyme glycerol-3-phosphate dehydrogenase [NAD(+)] to synthesize sn-glycerol 3-phosphate. Second, the mitochondrial outer membrane enzyme glycerol-3-phosphate acyltransferase esterifies an acyl-group to the sn-1 position of sn-glycerol 3-phosphate to form 1-acyl-sn-glycerol 3-phosphate (lysophosphatidic acid or LPA). Third, the enzyme 1-acyl-sn-glycerol-3-phosphate acyltransferase converts LPA into phosphatidic acid (PA or 1,2-diacyl-sn-glycerol 3-phosphate) by esterifying an acyl-group to the sn-2 position of the glycerol backbone. PA is then transferred to the inner mitochondrial membrane to continue cardiolipin synthesis. Fourth, magnesium-dependent phosphatidate cytidylyltransferase catalyzes the conversion of PA into CDP-diacylglycerol. Fifth, CDP-diacylglycerol--glycerol-3-phosphate 3-phosphatidyltransferase synthesizes phosphatidylglycerophosphate (PGP). Sixth, phosphatidylglycerophosphatase and protein-tyrosine phosphatase dephosphorylates PGP to form phosphatidylglycerol (PG). Last, cardiolipin synthase catalyzes the synthesis of cardiolipin by transferring a phosphatidyl group from a second CDP-diacylglycerol to PG. It requires a divalent metal cation cofactor.

Reactions among these elements:
1. Dihydroxyacetone phosphate + NADH => Glycerol 3-phosphate + NAD; enzyme: Glycerol-3-phosphate dehydrogenase [NAD(+)], cytoplasmic (Gpd1)

Proteins:
Glycerol-3-phosphate dehydrogenase [NAD(+)], cytoplasmic (Gpd1, P13707); Glycerol-3-phosphate dehydrogenase [NAD(+)], cytoplasmic (Gpd1, Q5DTS5); 1-Acyl-sn-glycerol-3-phosphate acyltransferase epsilon (Agpat5, Q9D1E8); 1-acyl-sn-glycerol-3-phosphate acyltransferase epsilon (Agpat5, Q8CGN6); Phosphatidate cytidylyltransferase 2 (Cds2, Q99L43); Phosphatidate cytidylyltransferase 2 (Cds2, Q6NSU1); CDP-diacylglycerol--glycerol-3-phosphate 3-phosphatidyltransferase, mitochondrial (Pgs1, Q8BHF7); CDP-diacylglycerol--glycerol-3-phosphate 3-phosphatidyltransferase, mitochondrial (Pgs1, Q8R4R7); Phosphatidylglycerophosphatase and protein-tyrosine phosphatase 1 (Ptpmt1, Q66GT5); Phosphatidylglycerophosphatase and protein-tyrosine phosphatase 1 (Ptpmt1, Q9D622); Glycerol-3-phosphate acyltransferase; Cardiolipin synthase

Genes in the diagram:
Gpam, Crls1

Metabolites:
CDP-DG(i-19:0/i-19:0); Coenzyme A; Cytidine monophosphate; Cytidine triphosphate; Dihydroxyacetone phosphate; Glycerol 3-phosphate; Hydrogen Ion; NAD; NADH; PG(16:0/16:0); Phosphate; Pyrophosphate; Tetradecanoyl-CoA ; Undecanoyl-CoA; Water

References:
PMID 3027100, PMID 3755721, PMID 3015943, PMID 1721057, PMID 16682971, PMID 16141072